Cardiolipin Biosynthesis CL(12:0/15:1(9Z)/15:1(9Z)/22:1(9Z)) (PW007069)

Organism: Saccharomyces cerevisiae S288C
Source: YMDB

Proteins:
Probable 1-acyl-sn-glycerol-3-phosphate acyltransferase (SLC1, YDL052C, P33333); Glycerol-3-phosphate O-acyltransferase 1 (GPT1, YBL011W, P32784); Glycerol-3-phosphate O-acyltransferase 2 (GPT2, YKR067W, P36148); Lysophospholipid acyltransferase (ALE1, YOR175C, Q08548); CDP-diacylglycerol--glycerol-3-phosphate 3-phosphatidyltransferase (PGS1, YCL004W, P25578); Phosphatidate cytidylyltransferase (CDS1, YBR029C, P38221); Cardiolipin synthase (CRD1, YDL142C, Q07560); Lipase 5 (TGL5, YOR081C, Q12043); Lipase 4 (TGL4, YKR089C, P36165); Phosphatidylglycerophosphatase GEP4, mitochondrial (GEP4, YHR100C, P38812); Taz1p (N1NWI7); Cld1p (N1P9W4); Mitochondrial distribution and morphology protein 35 (MDM35, YKL053C-A, O60200); Mitochondrial distribution and morphology protein 10 (MDM10, YAL010C, P18409); Maintenance of mitochondrial morphology protein 1 (MMM1, YLL006W, P41800); Mitochondrial distribution and morphology protein 34 (MDM34, YGL219C, P53083); Phosphatidate cytidylyltransferase, mitochondrial (TAM41, YGR046W, P53230); Protein UPS1, mitochondrial (UPS1, YLR193C, Q05776); Lysophosphatidic acid:oleoyl-CoA acyltransferase 1 (LOA1, YPR139C, Q06508); Mitochondrial distribution and morphology protein 12 (MDM12, YOL009C, Q92328)

Metabolites:
Coenzyme A; Glycerol 3-phosphate; Pyrophosphate; LPA(16:0/0:0); Cytidine triphosphate; Palmityl-CoA; Dihydroxyacetone phosphate; Cytidine monophosphate; NADPH; NADP; hexadec-2-enoyl-CoA; palmitoyl-CoA; hydron; water; phosphate; PA(16:0/16:1(9Z)); CL(12:0/15:1(9Z)/15:1(9Z)/22:1(9Z)); 1-MLCL(0:0/12:0/15:1(9Z)/15:1(9Z)); 2-MLCL(12:0/15:1(9Z)/15:1(9Z)/0:0); CDP-DG(12:0/15:1(9Z)); CDP-DG(15:1(9Z)/22:1(9Z)); PA(12:0/15:1(9Z)); PGP(16:0/16:0); PG(16:0/16:0); Glycerone phosphate

Reactions of these enzymes among the pathway's metabolites:
1. PA(12:0/15:1(9Z)) + Hydrogen Ion + Cytidine triphosphate => Pyrophosphate + CDP-DG(12:0/15:1(9Z)); enzyme: Phosphatidate cytidylyltransferase (CDS1), Phosphatidate cytidylyltransferase, mitochondrial (TAM41)
2. CDP-DG(12:0/15:1(9Z)) + Glycerol 3-phosphate => PGP(16:0/16:0) + Hydrogen Ion + Cytidine monophosphate; enzyme: CDP-diacylglycerol--glycerol-3-phosphate 3-phosphatidyltransferase (PGS1)
3. PGP(16:0/16:0) + water => phosphate + PG(16:0/16:0); enzyme: Phosphatidylglycerophosphatase GEP4, mitochondrial (GEP4)
4. PG(16:0/16:0) + CDP-DG(15:1(9Z)/22:1(9Z)) => Cytidine monophosphate + Hydrogen Ion + CL(12:0/15:1(9Z)/15:1(9Z)/22:1(9Z)); enzyme: Cardiolipin synthase (CRD1)
5. CL(12:0/15:1(9Z)/15:1(9Z)/22:1(9Z)) => 1-MLCL(0:0/12:0/15:1(9Z)/15:1(9Z)); enzyme: Cld1p (N1P9W4)
6. 2-MLCL(12:0/15:1(9Z)/15:1(9Z)/0:0) => CL(12:0/15:1(9Z)/15:1(9Z)/22:1(9Z)); enzyme: Taz1p (N1NWI7)